A KEGG organism pathway
Organism: Bacillus mycoides ATCC 6462 (Prokaryotes > Bacteria > Bacilli > Bacillus) (part 2 of 2)
Derived from the reference map by orthology, which does not show that the pathway is active here.

## Further reactions
Glycolate <=> Glyoxylate. Glycolate + Acceptor <=> Glyoxylate + Reduced acceptor (R00476, EC 1.1.99.14). Catalysed by glycolate dehydrogenase FAD-linked subunit: glcD; glycolate dehydrogenase iron-sulfur subunit: BG05_4608.
Succinate + 2-Hydroxy-2,4-pentadienoate <=> 2-Hydroxy-6-oxonona-2,4-diene-1,9-dioate. 2-Hydroxy-2,4-pentadienoate + Succinate <=> 2-Hydroxy-6-oxonona-2,4-diene-1,9-dioate + H2O (R02603, EC 3.7.1.14). Catalysed by 2-hydroxy-6-oxonona-2,4-dienedioate hydrolase: BG05_2581.
(S)-Malate <=> Glyoxylate. (S)-Malate + CoA <=> Acetyl-CoA + H2O + Glyoxylate (R00472, EC 2.3.3.9). Catalysed by malate synthase: aceB (BG05_4765).
Pyruvate <=> Phosphoenolpyruvate. ATP + Pyruvate <=> ADP + Phosphoenolpyruvate (R00200, EC 2.7.1.40). Catalysed by pyruvate kinase: pyk (BG05_1442), pyk (BG05_2686).
Phosphonoacetaldehyde <=> Acetaldehyde. Phosphonoacetaldehyde + H2O <=> Acetaldehyde + Orthophosphate (R00747, EC 3.11.1.1). Catalysed by phosphonoacetaldehyde hydrolase: phnX (BG05_4573).
Pyruvate <=> Acetyl-CoA. Pyruvate + CoA + NAD+ <=> Acetyl-CoA + CO2 + NADH + H+ (R00209, EC 1.2.1.104). Catalysed by pyruvate dehydrogenase E1 component subunit alpha: pdhA (BG05_2052); pyruvate dehydrogenase E1 component subunit beta: pdhB (BG05_2053); dihydrolipoyl dehydrogenase: lpdA (BG05_1858), lpdA (BG05_2055), lpdA (BG05_3250), lpdA (BG05_3437); pyruvate dehydrogenase E2 component (dihydrolipoyllysine-residue acetyltransferase): pdhC (BG05_2054), BG05_3249.
Pyruvate <=> Acetyl-CoA. Acetyl-CoA + Formate <=> CoA + Pyruvate (R00212, EC 2.3.1.54). Catalysed by formate C-acetyltransferase: pflB (BG05_21).
Succinate semialdehyde <=> Succinate. Succinate semialdehyde + NAD+ + H2O <=> Succinate + NADH + H+ (R00713, EC 1.2.1.16). Catalysed by succinate-semialdehyde dehydrogenase / glutarate-semialdehyde dehydrogenase: BG05_142.
Succinate semialdehyde <=> Succinate. Succinate semialdehyde + NADP+ + H2O <=> Succinate + NADPH + H+ (R00714, EC 1.2.1.16, 1.2.1.79). Catalysed by succinate-semialdehyde dehydrogenase / glutarate-semialdehyde dehydrogenase: BG05_142.
(S)-3-Hydroxybutanoyl-CoA <=> Acetoacetyl-CoA. (S)-3-Hydroxybutanoyl-CoA + NADP+ <=> Acetoacetyl-CoA + NADPH + H+ (R01976, EC 1.1.1.157). Catalysed by 3-hydroxybutyryl-CoA dehydrogenase: BG05_659.
L-Glutamate <=> L-Glutamine. 2 L-Glutamate + NADP+ <=> L-Glutamine + 2-Oxoglutarate + NADPH + H+ (R00114, EC 1.4.1.13). Catalysed by glutamate synthase (NADPH) large chain: BG05_1.
L-Glutamate <=> 2-Oxoglutarate. L-Glutamate + NAD+ + H2O <=> 2-Oxoglutarate + Ammonia + NADH + H+ (R00243, EC 1.4.1.2). Catalysed by glutamate dehydrogenase: gudB (BG05_4403), rocG (BG05_4542).
2-Oxoglutarate <=> Succinyl-CoA. 2-Oxoglutarate + CoA + NAD+ <=> Succinyl-CoA + CO2 + NADH + H+ (R08549, EC 1.2.1.105). Catalysed by 2-oxoglutarate dehydrogenase E1 component: sucA (BG05_4638); dihydrolipoyl dehydrogenase: lpdA; 2-oxoglutarate dehydrogenase E2 component (dihydrolipoamide succinyltransferase): sucB (BG05_4639).
L-Glutamate <=> 4-Aminobutanoate. L-Glutamate <=> 4-Aminobutanoate + CO2 (R00261, EC 4.1.1.15). Catalysed by glutamate decarboxylase: BG05_4918.
4-Aminobutanoate <=> Succinate semialdehyde. 4-Aminobutanoate + 2-Oxoglutarate <=> Succinate semialdehyde + L-Glutamate (R01648, EC 2.6.1.19). Catalysed by 4-aminobutyrate aminotransferase / (S)-3-amino-2-methylpropionate transaminase / 5-aminovalerate transaminase: gabT.
L-Glutamyl-tRNA(Glu) <=> (S)-4-Amino-5-oxopentanoate. L-Glutamyl-tRNA(Glu) + NADPH + H+ <=> (S)-4-Amino-5-oxopentanoate + tRNA(Glu) + NADP+ (R04109, EC 1.2.1.70). Catalysed by glutamyl-tRNA reductase: hemA (BG05_1563).
(S)-4-Amino-5-oxopentanoate <=> 5-Aminolevulinate. 5-Aminolevulinate <=> (S)-4-Amino-5-oxopentanoate (R02272, EC 5.4.3.8). Catalysed by glutamate-1-semialdehyde 2,1-aminomutase: hemL (BG05_1568), hemL (BG05_5440).
5-Aminolevulinate <=> Porphobilinogen. 2 5-Aminolevulinate <=> Porphobilinogen + 2 H2O (R00036, EC 4.2.1.24). Catalysed by porphobilinogen synthase: BG05_1567.
Porphobilinogen <=> Hydroxymethylbilane. 4 Porphobilinogen + H2O <=> Hydroxymethylbilane + 4 Ammonia (R00084, EC 2.5.1.61). Catalysed by hydroxymethylbilane synthase: hemC (BG05_1565).
Hydroxymethylbilane <=> Uroporphyrinogen III. Hydroxymethylbilane <=> Uroporphyrinogen III + H2O (R03165, EC 4.2.1.75). Catalysed by uroporphyrinogen-III synthase: BG05_1566.
Uroporphyrinogen III <=> Precorrin 2. 2 S-Adenosyl-L-methionine + Uroporphyrinogen III <=> 2 S-Adenosyl-L-homocysteine + Precorrin 2 (R03194, EC 2.1.1.107). Catalysed by uroporphyrin-III C-methyltransferase: cobA (BG05_4465).
Isocitrate <=> Glyoxylate. Isocitrate <=> Succinate + Glyoxylate (R00479, EC 4.1.3.1). Catalysed by isocitrate/methylisocitrate lyase: aceA.
3-Phospho-D-glycerate <=> 3-Phosphonooxypyruvate. 3-Phospho-D-glycerate + NAD+ <=> 3-Phosphonooxypyruvate + NADH + H+ (R01513, EC 1.1.1.95). Catalysed by D-3-phosphoglycerate dehydrogenase / 2-oxoglutarate reductase: BG05_2818.
D-Glyceraldehyde 3-phosphate <=> 3-Phospho-D-glycerate. D-Glyceraldehyde 3-phosphate + NADP+ + H2O <=> 3-Phospho-D-glycerate + NADPH + H+ (R01058, EC 1.2.1.9). Catalysed by glyceraldehyde-3-phosphate dehydrogenase (NADP+): BG05_5056.
Glycerone phosphate <=> Methylglyoxal. Glycerone phosphate <=> Methylglyoxal + Orthophosphate (R01016, EC 4.2.3.3). Catalysed by methylglyoxal synthase: mgsA (BG05_4357).
D-Ribose 5-phosphate <=> 5-Phospho-alpha-D-ribose 1-diphosphate. ATP + D-Ribose 5-phosphate <=> AMP + 5-Phospho-alpha-D-ribose 1-diphosphate (R01049, EC 2.7.6.1). Catalysed by ribose-phosphate pyrophosphokinase: prs (BG05_457).
D-Lysine <=> 6-Amino-2-oxohexanoate. D-Lysine + 2-Oxo acid <=> 6-Amino-2-oxohexanoate + D-Amino acid (R02851, EC 2.6.1.21). Catalysed by D-alanine transaminase: dat (BG05_3779), dat (BG05_816).
L-Serine <=> O-Acetyl-L-serine. L-Serine + Acetyl-CoA <=> O-Acetyl-L-serine + CoA (R00586, EC 2.3.1.30). Catalysed by serine O-acetyltransferase: cysE (BG05_400).
Hydrogen sulfide + O-Acetyl-L-serine <=> Acetate + L-Cysteine. O-Acetyl-L-serine + Hydrogen sulfide <=> L-Cysteine + Acetate (R00897, EC 2.5.1.47). Catalysed by cysteine synthase: cysK (BG05_4143), cysK (BG05_437).
L-Serine <=> 5,10-Methylenetetrahydromethanopterin. L-Serine + 5,6,7,8-Tetrahydromethanopterin <=> 5,10-Methylenetetrahydromethanopterin + Glycine + H2O (R09099, EC 2.1.2.1). Catalysed by glycine hydroxymethyltransferase: BG05_688.
2-Phospho-D-glycerate <=> 3-Phospho-D-glycerate (R01518, EC 5.4.2.11, 5.4.2.12). Catalysed by 2,3-bisphosphoglycerate-dependent phosphoglycerate mutase: BG05_1051, BG05_2280, BG05_2296, BG05_3559, BG05_3915, BG05_4224, BG05_5606; 2,3-bisphosphoglycerate-independent phosphoglycerate mutase: gpmI (BG05_922).
alpha-D-Glucose 6-phosphate <=> beta-D-Fructose 6-phosphate (R02740, EC 5.3.1.9). Catalysed by glucose-6-phosphate isomerase: pgi.
Homogentisate <=> 4-Maleylacetoacetate. Homogentisate + Oxygen <=> 4-Maleylacetoacetate (R02519, EC 1.13.11.5). Catalysed by homogentisate 1,2-dioxygenase: BG05_246.
Formate <=> CO2. Formate + NAD+ <=> H+ + CO2 + NADH (R00519, EC 1.17.1.9). Catalysed by formate dehydrogenase major subunit: BG05_5335.
2,3-Dihydroxytoluene <=> 2-Hydroxy-6-keto-2,4-heptadienoate. 2,3-Dihydroxytoluene + Oxygen <=> 2-Hydroxy-6-keto-2,4-heptadienoate (R04089, EC 1.13.11.2). Catalysed by catechol 2,3-dioxygenase: BG05_1666, catE.
D-Gluconic acid <=> 6-Phospho-D-gluconate. ATP + D-Gluconic acid <=> ADP + 6-Phospho-D-gluconate (R01737, EC 2.7.1.12). Catalysed by gluconokinase: gntK (BG05_2626), gntK (BG05_3768).
D-Gluconic acid <=> 2-Keto-D-gluconic acid. D-Gluconic acid + NADP+ <=> 2-Keto-D-gluconic acid + NADPH + H+ (R01739, EC 1.1.1.215). Catalysed by glyoxylate/hydroxypyruvate/2-ketogluconate reductase: BG05_1117.
L-Aspartate 4-semialdehyde <=> (2S,4S)-4-Hydroxy-2,3,4,5-tetrahydrodipicolinate. L-Aspartate 4-semialdehyde + Pyruvate <=> (2S,4S)-4-Hydroxy-2,3,4,5-tetrahydrodipicolinate + H2O (R10147, EC 4.3.3.7). Catalysed by 4-hydroxy-tetrahydrodipicolinate synthase: dapA (BG05_2225), dapA (BG05_3191).
3-Hydroxypimeloyl-CoA <=> 3-Oxopimeloyl-CoA. 3-Hydroxypimeloyl-CoA + NAD+ <=> 3-Oxopimeloyl-CoA + NADH + H+ (R05305, EC 1.1.1.35). Catalysed by 3-hydroxyacyl-CoA dehydrogenase: BG05_1015.
3-Oxopimeloyl-CoA <=> Glutaryl-CoA. 3-Oxopimeloyl-CoA + CoA <=> Glutaryl-CoA + Acetyl-CoA (R05586, EC 2.3.1.16). Catalysed by acetyl-CoA acyltransferase: BG05_1016.
Urea <=> HCO3- + Ammonia. Urea + 2 H2O <=> HCO3- + 2 Ammonia (R13420, EC 3.5.1.5). Catalysed by urease subunit alpha: ureC (BG05_2390); urease subunit beta: ureB (BG05_2389); urease subunit gamma: ureA (BG05_2388).
Ammonia <=> L-Glutamine. ATP + L-Glutamate + Ammonia <=> ADP + Orthophosphate + L-Glutamine (R00253, EC 6.3.1.2). Catalysed by glutamine synthetase: glnA (BG05_2329).
Acrylic acid <=> Acrylamide. Acrylic acid + Ammonia <=> Acrylamide + H2O (R05551, EC 3.5.1.4). Catalysed by amidase: BG05_3289, BG05_3920, BG05_4064.
3'-Phosphoadenylyl sulfate <=> Adenylyl sulfate. 3'-Phosphoadenylyl sulfate + H2O <=> Adenylyl sulfate + Orthophosphate (R00508, EC 3.1.3.7). Catalysed by bifunctional oligoribonuclease and PAP phosphatase NrnA: nrnA (BG05_1433).
O-Succinyl-L-homoserine + Hydrogen sulfide <=> L-Homocysteine + Succinate (R01288, EC 2.5.1.48). Catalysed by cystathionine gamma-synthase: BG05_1762.
Hydrogen sulfide <=> Polysulfide. n Hydrogen sulfide + n Quinone <=> Polysulfide + n Hydroquinone (R10152, EC 1.8.5.4). Catalysed by sulfide:quinone oxidoreductase: BG05_3527.
Thiosulfate <=> Sulfite. Thiosulfate + Cyanide ion <=> Sulfite + Thiocyanate (R01931, EC 2.8.1.1). Catalysed by thiosulfate/3-mercaptopyruvate sulfurtransferase: BG05_4318.
D-Glucose 1-phosphate <=> UDP-glucose. UTP + D-Glucose 1-phosphate <=> Diphosphate + UDP-glucose (R00289, EC 2.7.7.9). Catalysed by UTP--glucose-1-phosphate uridylyltransferase: galU (BG05_1100), galU (BG05_732), galU (BG05_767).
UDP-glucose <=> UDP-glucuronate. UDP-glucose + H2O + 2 NAD+ <=> UDP-glucuronate + 2 NADH + 2 H+ (R00286, EC 1.1.1.22). Catalysed by UDPglucose 6-dehydrogenase: BG05_778, BG05_848.
Ethanol <=> Acetaldehyde. Ethanol + NAD+ <=> Acetaldehyde + NADH + H+ (R00754, EC 1.1.1.1). Catalysed by alcohol dehydrogenase: BG05_2495, BG05_3810; acetaldehyde dehydrogenase / alcohol dehydrogenase: BG05_1655; alcohol dehydrogenase, propanol-preferring: BG05_3771.
D-Fructose 1-phosphate <=> Glycerone phosphate. D-Fructose 1-phosphate <=> Glycerone phosphate + D-Glyceraldehyde (R02568, EC 4.1.2.13). Catalysed by fructose-bisphosphate aldolase, class II: fba.
beta-D-Glucose <=> D-Glucono-1,5-lactone. beta-D-Glucose + NAD+ <=> D-Glucono-1,5-lactone + NADH + H+ (R01520, EC 1.1.1.47). Catalysed by glucose 1-dehydrogenase: gdhB (BG05_1321).
beta-D-Glucose <=> D-Glucono-1,5-lactone. beta-D-Glucose + NADP+ <=> D-Glucono-1,5-lactone + NADPH + H+ (R01521, EC 1.1.1.47). Catalysed by glucose 1-dehydrogenase: gdhB.
beta-D-Glucose <=> beta-D-Glucose 6-phosphate. ATP + beta-D-Glucose <=> ADP + beta-D-Glucose 6-phosphate (R01600, EC 2.7.1.2). Catalysed by glucokinase: glcK (BG05_1755).
alpha-D-Glucose <=> alpha-D-Glucose 6-phosphate. ATP + alpha-D-Glucose <=> ADP + alpha-D-Glucose 6-phosphate (R01786, EC 2.7.1.2). Catalysed by glucokinase: glcK.
D-Glucose 1-phosphate <=> alpha-D-Glucose 6-phosphate (R00959, EC 5.4.2.2). Catalysed by phosphoglucomutase: pgcA (BG05_1099).
Butanal <=> Butanoyl-CoA. Butanal + CoA + NAD+ <=> Butanoyl-CoA + NADH + H+ (R01172, EC 1.2.1.10). Catalysed by acetaldehyde dehydrogenase / alcohol dehydrogenase: BG05_1655.
Butanoyl-CoA <=> Crotonoyl-CoA. Butanoyl-CoA + FAD <=> FADH2 + Crotonoyl-CoA (R01175, EC 1.3.8.1). Catalysed by butyryl-CoA dehydrogenase: BG05_661.
L-Homoserine <=> O-Phospho-L-homoserine. ATP + L-Homoserine <=> ADP + O-Phospho-L-homoserine (R01771, EC 2.7.1.39). Catalysed by homoserine kinase: thrB (BG05_4014).
O-Phospho-L-homoserine <=> L-Threonine. O-Phospho-L-homoserine + H2O <=> L-Threonine + Orthophosphate (R01466, EC 4.2.3.1). Catalysed by threonine synthase: thrC (BG05_4015).
L-Homoserine <=> L-Aspartate 4-semialdehyde. L-Homoserine + NAD+ <=> L-Aspartate 4-semialdehyde + NADH + H+ (R01773, EC 1.1.1.3). Catalysed by homoserine dehydrogenase: BG05_3301, BG05_4016, BG05_604.
L-Homoserine <=> L-Aspartate 4-semialdehyde. L-Homoserine + NADP+ <=> L-Aspartate 4-semialdehyde + NADPH + H+ (R01775, EC 1.1.1.3). Catalysed by homoserine dehydrogenase: BG05_3301, BG05_4016, BG05_604.
L-Homoserine <=> O-Succinyl-L-homoserine. Succinyl-CoA + L-Homoserine <=> CoA + O-Succinyl-L-homoserine (R01777, EC 2.3.1.46). Catalysed by homoserine O-acetyltransferase/O-succinyltransferase: BG05_1305; homoserine O-succinyltransferase/O-acetyltransferase: metA (BG05_603).
(S)-Lactate <=> Pyruvate. (S)-Lactate + NAD+ <=> Pyruvate + NADH + H+ (R00703, EC 1.1.1.27). Catalysed by L-lactate dehydrogenase: BG05_1025, BG05_1153, BG05_4061.
N-Succinyl-LL-2,6-diaminoheptanedioate <=> LL-2,6-Diaminoheptanedioate. N-Succinyl-LL-2,6-diaminoheptanedioate + H2O <=> Succinate + LL-2,6-Diaminoheptanedioate (R02734, EC 3.5.1.18). Catalysed by succinyl-diaminopimelate desuccinylase: BG05_1333.
LL-2,6-Diaminoheptanedioate <=> meso-2,6-Diaminoheptanedioate (R02735, EC 5.1.1.7). Catalysed by diaminopimelate epimerase: dapF (BG05_1083).
meso-2,6-Diaminoheptanedioate <=> L-Lysine. meso-2,6-Diaminoheptanedioate <=> L-Lysine + CO2 (R00451, EC 4.1.1.20). Catalysed by diaminopimelate decarboxylase: lysA (BG05_4472).
L-Fuculose 1-phosphate <=> (S)-Lactaldehyde + Glycerone phosphate. L-Fuculose 1-phosphate <=> Glycerone phosphate + (S)-Lactaldehyde (R02262, EC 4.1.2.17). Catalysed by L-fuculose-phosphate aldolase: BG05_119.
D-Fructose <=> D-Fructose 1-phosphate. Protein N(pi)-phospho-L-histidine + D-Fructose <=> Protein histidine + D-Fructose 1-phosphate (R03232, EC 2.7.1.202). Catalysed by fructose PTS system EIIBC or EIIC component: fruA (BG05_2316).
2-Carboxy-2,5-dihydro-5-oxofuran-2-acetate <=> 2-Oxo-2,3-dihydrofuran-5-acetate. 2-Carboxy-2,5-dihydro-5-oxofuran-2-acetate <=> 2-Oxo-2,3-dihydrofuran-5-acetate + CO2 (R03470, EC 4.1.1.44). Catalysed by 4-carboxymuconolactone decarboxylase: BG05_4044, BG05_5666.
D-Allose 6-phosphate <=> D-Allulose 6-phosphate (R09030, EC 5.3.1.6). Catalysed by ribose 5-phosphate isomerase B: rpiB.
3-Hydroxy-3-(4-methylpent-3-en-1-yl)glutaryl-CoA <=> 7-Methyl-3-oxo-6-octenoyl-CoA. 3-Hydroxy-3-(4-methylpent-3-en-1-yl)glutaryl-CoA <=> 7-Methyl-3-oxo-6-octenoyl-CoA + Acetate (R08090, EC 4.1.3.4). Catalysed by hydroxymethylglutaryl-CoA lyase: BG05_3472.
7-Methyl-3-oxo-6-octenoyl-CoA <=> 5-Methylhex-4-enoyl-CoA + Acetyl-CoA. 7-Methyl-3-oxo-6-octenoyl-CoA + CoA <=> 5-Methylhex-4-enoyl-CoA + Acetyl-CoA (R08091, EC 2.3.1.16). Catalysed by acetyl-CoA acyltransferase: BG05_1016.
5-Methyl-3-oxo-4-hexenoyl-CoA <=> 3-Methylcrotonyl-CoA. 5-Methyl-3-oxo-4-hexenoyl-CoA + CoA <=> 3-Methylcrotonyl-CoA + Acetyl-CoA (R08095, EC 2.3.1.16). Catalysed by acetyl-CoA acyltransferase: BG05_1016.
2-Aminoethylphosphonate <=> Phosphonoacetaldehyde. 2-Aminoethylphosphonate + Pyruvate <=> Phosphonoacetaldehyde + L-Alanine (R04152, EC 2.6.1.37). Catalysed by 2-aminoethylphosphonate-pyruvate transaminase: phnW (BG05_4572).
O-Phospho-L-serine <=> 3-Phosphonooxypyruvate. O-Phospho-L-serine + 2-Oxoglutarate <=> 3-Phosphonooxypyruvate + L-Glutamate (R04173, EC 2.6.1.52). Catalysed by phosphoserine aminotransferase: serC (BG05_2817).
2,3,4,5-Tetrahydrodipicolinate <=> (2S,4S)-4-Hydroxy-2,3,4,5-tetrahydrodipicolinate. 2,3,4,5-Tetrahydrodipicolinate + NAD+ + H2O <=> (2S,4S)-4-Hydroxy-2,3,4,5-tetrahydrodipicolinate + NADH + H+ (R04198, EC 1.17.1.8). Catalysed by 4-hydroxy-tetrahydrodipicolinate reductase: dapB (BG05_4358).
2,3,4,5-Tetrahydrodipicolinate <=> (2S,4S)-4-Hydroxy-2,3,4,5-tetrahydrodipicolinate. 2,3,4,5-Tetrahydrodipicolinate + NADP+ + H2O <=> (2S,4S)-4-Hydroxy-2,3,4,5-tetrahydrodipicolinate + NADPH + H+ (R04199, EC 1.17.1.8). Catalysed by 4-hydroxy-tetrahydrodipicolinate reductase: dapB.
N-Succinyl-LL-2,6-diaminoheptanedioate <=> N-Succinyl-2-L-amino-6-oxoheptanedioate. N-Succinyl-LL-2,6-diaminoheptanedioate + 2-Oxoglutarate <=> N-Succinyl-2-L-amino-6-oxoheptanedioate + L-Glutamate (R04475, EC 2.6.1.17). Catalysed by acetylornithine/N-succinyldiaminopimelate aminotransferase: argD (BG05_1891), BG05_3003.
3-Sulfocatechol <=> 2-Hydroxymuconate. 3-Sulfocatechol + Oxygen + H2O <=> 2-Hydroxymuconate + Sulfite (R07795, EC 1.13.11.2). Catalysed by catechol 2,3-dioxygenase: BG05_1666, catE.
Chloroacetaldehyde <=> Chloroacetic acid. Chloroacetaldehyde + NAD+ + H2O <=> Chloroacetic acid + NADH + H+ (R05286, EC 1.2.1.3). Catalysed by aldehyde dehydrogenase (NAD+): BG05_2457, BG05_3192, BG05_4619.
Chloroacetic acid <=> Glycolate. Chloroacetic acid + H2O <=> Glycolate + Hydrochloric acid (R05287, EC 3.8.1.2). Catalysed by 2-haloacid dehalogenase: BG05_2669.
trans-3-Chloro-2-propene-1-ol <=> trans-3-Chloroallyl aldehyde. trans-3-Chloro-2-propene-1-ol + NAD+ <=> trans-3-Chloroallyl aldehyde + NADH + H+ (R05233, EC 1.1.1.1). Catalysed by alcohol dehydrogenase: BG05_2495, BG05_3810; acetaldehyde dehydrogenase / alcohol dehydrogenase: BG05_1655; alcohol dehydrogenase, propanol-preferring: BG05_3771.
trans-3-Chloroallyl aldehyde <=> trans-3-Chloroacrylic acid. trans-3-Chloroallyl aldehyde + H2O <=> trans-3-Chloroacrylic acid + 2 H+ (R05237, EC 1.2.1.3). Catalysed by aldehyde dehydrogenase (NAD+): BG05_2457, BG05_3192, BG05_4619.
cis-3-Chloro-2-propene-1-ol <=> cis-3-Chloroallyl aldehyde. cis-3-Chloro-2-propene-1-ol + NAD+ <=> cis-3-Chloroallyl aldehyde + NADH + H+ (R05234, EC 1.1.1.1). Catalysed by alcohol dehydrogenase: BG05_2495, BG05_3810; acetaldehyde dehydrogenase / alcohol dehydrogenase: BG05_1655; alcohol dehydrogenase, propanol-preferring: BG05_3771.
cis-3-Chloroallyl aldehyde <=> cis-3-Chloroacrylic acid. cis-3-Chloroallyl aldehyde + H2O <=> cis-3-Chloroacrylic acid + 2 H+ (R05238, EC 1.2.1.3). Catalysed by aldehyde dehydrogenase (NAD+): BG05_2457, BG05_3192, BG05_4619.
3-Vinylcatechol <=> 2-Hydroxy-6-oxoocta-2,4,7-trienoate. 3-Vinylcatechol + Oxygen <=> 2-Hydroxy-6-oxoocta-2,4,7-trienoate (R05404, EC 1.13.11.2). Catalysed by catechol 2,3-dioxygenase: BG05_1666, catE.
Benzoylacetyl-CoA <=> Benzoyl-CoA. Benzoylacetyl-CoA + CoA <=> Benzoyl-CoA + Acetyl-CoA (R05506, EC 2.3.1.16). Catalysed by acetyl-CoA acyltransferase: BG05_1016.
4-Chlorocatechol <=> 5-Chloro-2-hydroxymuconic semialdehyde. 4-Chlorocatechol + Oxygen <=> 5-Chloro-2-hydroxymuconic semialdehyde (R05406, EC 1.13.11.2). Catalysed by catechol 2,3-dioxygenase: BG05_1666, catE.
1-Hydroxymethylnaphthalene <=> 1-Naphthaldehyde. 1-Hydroxymethylnaphthalene + NAD+ <=> 1-Naphthaldehyde + NADH + H+ (R06917, EC 1.1.1.1). Catalysed by alcohol dehydrogenase: BG05_2495, BG05_3810; acetaldehyde dehydrogenase / alcohol dehydrogenase: BG05_1655; alcohol dehydrogenase, propanol-preferring: BG05_3771.
(2-Naphthyl)methanol <=> 2-Naphthaldehyde. (2-Naphthyl)methanol + NAD+ <=> 2-Naphthaldehyde + NADH + H+ (R06927, EC 1.1.1.1). Catalysed by alcohol dehydrogenase: BG05_2495, BG05_3810; acetaldehyde dehydrogenase / alcohol dehydrogenase: BG05_1655; alcohol dehydrogenase, propanol-preferring: BG05_3771.
2-Phenylacetamide <=> Phenylacetic acid. 2-Phenylacetamide + H2O <=> Phenylacetic acid + Ammonia (R02540, EC 3.5.1.4). Catalysed by amidase: BG05_3289, BG05_3920, BG05_4064.
3-Hydroxy-5-oxohexanoate <=> 3-Hydroxy-5-oxohexanoyl-CoA. 3-Hydroxy-5-oxohexanoate + Acetyl-CoA <=> 3-Hydroxy-5-oxohexanoyl-CoA + Acetate (R07832, EC 2.8.3.8). Catalysed by acetate CoA/acetoacetate CoA-transferase alpha subunit: BG05_3748; acetate CoA/acetoacetate CoA-transferase beta subunit: BG05_3747.
Benzamide <=> Benzoate. Benzamide + H2O <=> Benzoate + Ammonia (R05590, EC 3.5.1.4). Catalysed by amidase: BG05_3289, BG05_3920, BG05_4064.
Trinitrotoluene <=> 4-Hydroxylamino-2,6-dinitrotoluene. Trinitrotoluene + 2 NADPH + 2 H+ <=> 4-Hydroxylamino-2,6-dinitrotoluene + 2 NADP+ + H2O (R08014, EC 1.-.-.-). Catalysed by N-ethylmaleimide reductase: BG05_2377.
Trinitrotoluene <=> 4-Hydroxylamino-2,6-dinitrotoluene. Trinitrotoluene + 2 NADH + 2 H+ <=> 4-Hydroxylamino-2,6-dinitrotoluene + 2 NAD+ + H2O (R08017, EC 1.-.-.-). Catalysed by N-ethylmaleimide reductase: BG05_2377.
Trinitrotoluene <=> 2-Hydroxylamino-4,6-dinitrotoluene. Trinitrotoluene + 2 NADH + 2 H+ <=> 2-Hydroxylamino-4,6-dinitrotoluene + 2 NAD+ + H2O (R08042, EC 1.-.-.-). Catalysed by N-ethylmaleimide reductase: BG05_2377.
3,24-Dioxocholest-4-en-26-oyl-CoA <=> 3-Oxochol-4-en-24-oyl-CoA. 3,24-Dioxocholest-4-en-26-oyl-CoA + CoA <=> 3-Oxochol-4-en-24-oyl-CoA + Propanoyl-CoA (R13467, EC 2.3.1.16). Catalysed by acetyl-CoA acyltransferase: BG05_1016.
3,22-Dioxochol-4-en-24-oyl-CoA <=> 3-Oxopregnene-20-carboxyl-CoA. 3,22-Dioxochol-4-en-24-oyl-CoA + CoA <=> 3-Oxopregnene-20-carboxyl-CoA + Acetyl-CoA (R13471, EC 2.3.1.16). Catalysed by acetyl-CoA acyltransferase: BG05_1016.
3-[(3aS,4S,5R,7aS)-5-Hydroxy-7a-methyl-1-oxooctahydro-1H-inden-4-yl]-3-oxopropanoyl-CoA <=> (3aS,4S,5R,7aS)-5-Hydroxy-7a-methyl-1-oxooctahydro-1H-indene-4-carboxyl-CoA + Acetyl-CoA. 3-[(3aS,4S,5R,7aS)-5-Hydroxy-7a-methyl-1-oxooctahydro-1H-inden-4-yl]-3-oxopropanoyl-CoA + CoA <=> (3aS,4S,5R,7aS)-5-Hydroxy-7a-methyl-1-oxooctahydro-1H-indene-4-carboxyl-CoA + Acetyl-CoA (R13479, EC 2.3.1.16). Catalysed by acetyl-CoA acyltransferase: BG05_1016.
9-Carboxy-6-methyl-3,7-dioxononanoyl-CoA <=> 7-Carboxy-4-methyl-5-oxoheptanoyl-CoA. 9-Carboxy-6-methyl-3,7-dioxononanoyl-CoA + CoA <=> 7-Carboxy-4-methyl-5-oxoheptanoyl-CoA + Acetyl-CoA (R13483, EC 2.3.1.16). Catalysed by acetyl-CoA acyltransferase: BG05_1016.

## Other genes on the map
BG05_4927: luciferase-like monooxygenase family protein [K17228; EC 1.14.14.35]

This pathway is Microbial metabolism in diverse environments - Bacillus mycoides ATCC 6462.
KEGG pathway bmyo01120

## Modules complete in this genome
Pentose phosphate pathway (Pentose phosphate cycle) (M00004)
Pentose phosphate pathway, oxidative phase, glucose-6P => ribulose-5P (M00006)
Pentose phosphate pathway, non-oxidative phase, fructose-6P => ribose-5P (M00007)
Phosphate acetyltransferase-acetate kinase pathway, acetyl-CoA => acetate (M00579)
Methylcitrate cycle (M00982)
